One subsystem of The Consensus Genome-Scale Metabolic Model of Yeast (tkn-tub/bioelectrodynamics), a genome-scale metabolic model of Saccharomyces cerevisiae S288C: 5 reactions.

1. propionyl-CoA transport, mitochondrial
   propionyl-CoA [peroxisome] <=> propionyl-CoA [mitochondrion]
   Note: added for FA ester pathways (PR #190)

2. butyryl-CoA transport, mitochondrial
   butanoyl-CoA [peroxisome] <=> butanoyl-CoA [mitochondrion]
   Note: added for FA ester pathways (PR #190)

3. hexanoyl-CoA transport, mitochondrial
   hexanoyl-CoA [peroxisome] <=> hexanoyl-CoA [mitochondrion]
   Note: added for FA ester pathways (PR #190)

4. octanoyl-CoA transport, mitochondrial
   octanoyl-CoA [peroxisome] <=> octanoyl-CoA [mitochondrion]
   Note: added for FA ester pathways (PR #190)

5. decanoyl-CoA transport, mitochondrial
   decanoyl-CoA [peroxisome] <=> decanoyl-CoA [mitochondrion]
   Note: added for FA ester pathways (PR #190)

Subsystem: Transport [p, m]